One subsystem of AGORA2 Staphylococcus epidermidis NIHLM053, a genome-scale metabolic model of Staphylococcus epidermidis NIHLM053, version 2.01: 10 reactions and 16 genes.

1. 2-Hydroxybutyrate:NAD+ Oxidoreductase, EC 1.1.1.27
   2-Hydroxybutyrate + NAD+ <=> 2-Oxobutanoate + H+ + NADH  (cytosol)
   Genes: WP_002490664.1 or HMPREF9988_RS03305

2. 2-Oxobutanoate formate lyase, EC 2.3.1.54
   2-Oxobutanoate + CoA => Formate + Propanoyl-CoA  (cytosol)
   Genes: HMPREF9988_RS02930

3. Phosphate acetyltransferase, EC 2.3.1.8
   phosphate + Propanoyl-CoA => CoA + Propanoyl phosphate  (cytosol)
   Genes: HMPREF9988_RS02010 or WP_002445772.1

4. Propionate kinase, EC 2.7.2.1
   ADP + Propanoyl phosphate <=> ATP + Propionate  (cytosol)
   Genes: HMPREF9988_RS09680 or WP_002496778.1

5. S 2 Methyl 3 oxopropanoyl CoA pyruvate carboxyltransferase
   (S)-methylmalonyl-CoA(5-) + Pyruvate <=> Oxaloacetate + Propanoyl-CoA  (cytosol)
   Genes: WP_002475924.1 or HMPREF9988_RS00720

6. Malonyl CoA pyruvate carboxytransferase
   Malonyl-CoA + Pyruvate <=> Acetyl-CoA + Oxaloacetate  (cytosol)
   Genes: HMPREF9988_RS00720 or WP_002475924.1

7. Acetoacetyl Coenzyme A:Acetate Coa-Transferase, EC 6.2.1.16
   Acetoacetate + ATP + CoA => Acetoacetyl-CoA + AMP + Diphosphate  (cytosol)
   Genes: (WP_002475604.1 or HMPREF9988_RS02085) and unknown gene

8. ATP:branched-chain-fatty-acid 1-phosphotransferase
   ATP + H+ + Isobutyrate, 2-Methylpropanoate <=> 2-Methylpropanoyl phosphate + ADP  (cytosol)
   Genes: WP_002497417.1 or WP_002497052.1

9. (S)-Methylmalonyl-CoA hydrolase
   H2O + (S)-methylmalonyl-CoA(5-) <=> Methylmalonate + CoA + H+  (cytosol)
   Genes: HMPREF9988_RS08810

10. 3-Oxopropanoate:NADP+ oxidoreductase (decarboxylating, CoA-acetylating)
   CoA + 3-oxopropanoate + NADP+ <=> H+ + Malonyl-CoA + NADPH  (cytosol)
   Genes: WP_002457472.1 or HMPREF9988_RS11600

Subsystem: Propanoate metabolism